# Sulfur cycle - Streptococcus pneumoniae TCH8431/19A (serotype 19A)
KEGG pathway snc01320
Organism: Streptococcus pneumoniae TCH8431/19A (serotype 19A) (Prokaryotes > Bacteria > Bacilli > Streptococcus)
The steps and any description are KEGG's general ones. This genome's genes are matched to them by orthology.
Only part of this genome's gene assignments is listed here.
Class: Pathway map

[Reactions]
- Hydrogen sulfide => L-Cysteine. O-Acetyl-L-serine + Hydrogen sulfide <=> L-Cysteine + Acetate (R00897, EC 2.5.1.47). Catalysed by cysteine synthase: cysK (HMPREF0837_10224).

[Modules complete in this genome]
- Cysteine biosynthesis, serine => cysteine (M00021)
